AGORA2 Enterococcus faecium E0688: Nucleotide interconversion
Organism: Enterococcus faecium E0688
57 reactions and 31 genes.

1. Adenylate Kinase, EC 2.7.4.3
   AMP + ATP <-> 2 ADP  (cytosol)
   Genes: 1138887.3.1577_17.peg

2. Adentylate Kinase (GTP), EC 2.7.4.10, 2.7.4.4
   AMP + GTP <-> ADP + GDP  (cytosol)
   Genes: 1138887.3.1577_17.peg

3. Adenylate Cyclase, EC 4.6.1.1
   ATP -> 3,5-cyclic AMP(1-) + Diphosphate  (cytosol)
   Genes: OGM_RS12935 or OGM_RS12935

4. ADPribose Diphosphatase, EC 3.6.1.13
   ADPribose + Water -> AMP + 2 proton + alpha-D-Ribose 5-phosphate  (cytosol)
   Genes: OGM_RS07830

5. 3, 5-Bisphosphate Nucleotidase, EC 3.1.3.7, 3.1.3.97
   Water + adenosine 3,5-bismonophosphate(4-) -> AMP + hydrogenphosphate  (cytosol)

6. ATPcytidine 5-Phosphotransferase, EC 2.7.1.213, 2.7.1.48
   ATP + Cytidine -> ADP + CMP + proton  (cytosol)
   Genes: OGM_RS11480

7. cytidine kinase (GTP), EC 2.7.1.213, 2.7.1.48
   Cytidine + GTP -> CMP + GDP + proton  (cytosol)
   Genes: OGM_RS11480

8. Cytidylate Kinase (CMP), EC 2.7.4.14, 2.7.4.25
   ATP + CMP <-> ADP + CDP  (cytosol)
   Genes: OGM_RS08905

9. adenylate kinase (CTP)
   AMP + CTP <-> ADP + CDP  (cytosol)
   Genes: 1138887.3.1577_17.peg

10. Nucleoside-Diphosphate Kinase (ATP:CDP), EC 2.7.4.6
   ATP + CDP <-> ADP + CTP  (cytosol)
   Genes: OGM_RS07405

11. ribonucleoside-triphosphate reductase (CTP), EC 1.17.4.2
   CTP + Reduced thioredoxin -> dCTP + Water + Oxidized thioredoxin  (cytosol)
   Genes: OGM_RS10255

12. adenylate kinase (dCTP)
   AMP + dCTP <-> ADP + dCDP  (cytosol)
   Genes: 1138887.3.1577_17.peg

13. Cytidylate Kinase (dCMP), EC 2.7.4.13, 2.7.4.14, 2.7.4.25
   ATP + dCMP <-> ADP + dCDP  (cytosol)
   Genes: OGM_RS08905

14. Nucleoside-Diphosphate Kinase (ATP:dCDP), EC 2.7.4.6
   ATP + dCDP <-> ADP + dCTP  (cytosol)
   Genes: OGM_RS07405

15. Ribonucleoside-Diphosphate Reductase (CDP), EC 1.17.4.1
   CDP + Reduced thioredoxin -> dCDP + Water + Oxidized thioredoxin  (cytosol)
   Genes: OGM_RS13130 and OGM_RS13135 and OGM_RS07315

16. Deoxyadenosine Kinase, EC 2.7.1.145, 2.7.1.74, 2.7.1.76
   ATP + 2-deoxyadenosine -> ADP + dAMP(2-) + proton  (cytosol)
   Genes: (OGM_RS11675 or OGM_RS07445 or OGM_RS12650) and (OGM_RS11675 or OGM_RS07445 or OGM_RS12650)

17. ATP:AMP Phosphotransferase Ec:2.7.4.11
   ATP + dAMP(2-) <-> ADP + dADP  (cytosol)
   Genes: OGM_RS11040

18. adenylate kinase (dATP)
   AMP + dATP <-> ADP + dADP  (cytosol)
   Genes: 1138887.3.1577_17.peg

19. guanylate kinase (GMPdATP), EC 2.7.4.8
   dATP + GMP <-> dADP + GDP  (cytosol)
   Genes: OGM_RS04195 or OGM_RS14230

20. Nucleoside-Diphosphate Kinase (ATP:dADP), EC 2.7.4.6
   ATP + dADP <-> ADP + dATP  (cytosol)
   Genes: OGM_RS07405

21. Deoxyuridine Kinase (ATP:Deoxyuridine), EC 2.7.1.145, 2.7.1.21
   ATP + Deoxyuridine -> ADP + dUMP + proton  (cytosol)
   Genes: OGM_RS13580

22. Thymidylate Synthase, EC 2.1.1.45
   dUMP + 5,10-Methylenetetrahydrofolate -> 7,8-Dihydrofolate + dTMP  (cytosol)
   Genes: 1138887.3.1147_20.peg

23. DTMP Kinase, EC 2.7.4.12, 2.7.4.13, 2.7.4.9
   ATP + dTMP -> ADP + dTDP  (cytosol)
   Genes: OGM_RS10295

24. adenylate kinase (dTTP)
   AMP + dTTP <-> ADP + dTDP  (cytosol)
   Genes: 1138887.3.1577_17.peg

25. Nucleoside-Diphosphate Kinase (ATP:dTDP), EC 2.7.4.6
   ATP + dTDP <-> ADP + dTTP  (cytosol)
   Genes: OGM_RS07405

26. Deoxyuridine Phosphorylase, EC 2.4.2.1, 2.4.2.2, 2.4.2.3, 2.4.2.4
   Deoxyuridine + hydrogenphosphate <-> 2-Deoxy-D-ribose 1-phosphate + uracil  (cytosol)
   Genes: (OGM_RS10885 or OGM_RS10890) or OGM_RS10845

27. Nucleoside-Diphosphate Kinase (ATP:GDP), EC 2.7.4.6
   ATP + GDP <-> ADP + GTP  (cytosol)
   Genes: OGM_RS07405

28. Nucleoside-Diphosphate Kinase (ATP:UDP), EC 2.7.4.6
   ATP + UDP <-> ADP + UTP  (cytosol)
   Genes: 1138887.3.849_16.peg

29. CTP Synthase (NH3), EC 6.3.4.2
   ATP + Ammonium + UTP -> ADP + CTP + 2 proton + hydrogenphosphate  (cytosol)
   Genes: OGM_RS10420

30. UTPcytidine 5-phosphotransferase, EC 2.7.1.48
   Cytidine + UTP -> CMP + proton + UDP  (cytosol)
   Genes: OGM_RS11480

31. ribonucleoside-triphosphate reductase (UTP), EC 1.17.4.2
   Reduced thioredoxin + UTP -> dUTP + Water + Oxidized thioredoxin  (cytosol)
   Genes: OGM_RS10255

32. adenylate kinase (dUTP)
   AMP + dUTP <-> ADP + dUDP  (cytosol)
   Genes: 1138887.3.1577_17.peg

33. Nucleoside-Diphosphate Kinase (ATP:dUDP), EC 2.7.4.6
   ATP + dUDP <-> ADP + dUTP  (cytosol)
   Genes: OGM_RS07405

34. Uridine triphosphate:AMP phosphotransferase, EC 2.7.4.10
   AMP + UTP <-> ADP + UDP  (cytosol)
   Genes: 1138887.3.1577_17.peg

35. Purine-Nucleoside Phosphorylase (Adenosine), EC 2.4.2.1
   Adenosine + hydrogenphosphate <-> Adenine + alpha-D-Ribose 1-phosphate  (cytosol)
   Genes: OGM_RS10890 or OGM_RS10885

36. adenine deaminase, EC 3.5.4.2
   Adenine + Water + proton -> Hypoxanthine + Ammonium  (cytosol)
   Genes: OGM_RS12745

37. Purine-Nucleoside Phosphorylase (Xanthosine), EC 2.4.2.-, 2.4.2.1
   hydrogenphosphate + xanthosine <-> alpha-D-Ribose 1-phosphate + Xanthine  (cytosol)
   Genes: OGM_RS10885 or OGM_RS10890

38. Ribonucleoside-Diphosphate Reductase (ADP), EC 1.17.4.1
   ADP + Reduced thioredoxin -> dADP + Water + Oxidized thioredoxin  (cytosol)
   Genes: OGM_RS13130 and OGM_RS13135 and OGM_RS07315

39. Ribonucleoside-Diphosphate Reductase (GDP), EC 1.17.4.1
   GDP + Reduced thioredoxin -> dGDP + Water + Oxidized thioredoxin  (cytosol)
   Genes: OGM_RS07315 and OGM_RS13135 and OGM_RS13130

40. adenylate kinase (dGTP)
   AMP + dGTP <-> ADP + dGDP  (cytosol)
   Genes: 1138887.3.1577_17.peg

41. Deoxyguanylate Kinase (dGMP:ATP), EC 2.7.4.12, 2.7.4.13, 2.7.4.8
   ATP + dGMP <-> ADP + dGDP  (cytosol)
   Genes: OGM_RS04195 or OGM_RS14230

42. Nucleoside-Diphosphate Kinase (ATP:dGDP), EC 2.7.4.6
   ATP + dGDP <-> ADP + dGTP  (cytosol)
   Genes: OGM_RS07405

43. Nucleoside triphosphate tripolyhydrolase, EC 3.1.5.1
   dGTP + Water -> Deoxyguanosine + triphosphate(5-)  (cytosol)
   Genes: OGM_RS06830

44. ATP:Deoxyguanosine 5-Phosphotransferase, EC 2.7.1.113
   ATP + Deoxyguanosine -> ADP + dGMP + proton  (cytosol)
   Genes: (OGM_RS12650 or OGM_RS07445 or OGM_RS11675) and (OGM_RS12650 or OGM_RS07445 or OGM_RS11675)

45. adenylate kinase (Inorganic triphosphate), EC 2.7.4.3
   AMP + triphosphate(5-) <-> ADP + Diphosphate  (cytosol)
   Genes: OGM_RS11040

46. Ribonucleoside-Diphosphate Reductase (UDP), EC 1.17.4.1
   Reduced thioredoxin + UDP -> dUDP + Water + Oxidized thioredoxin  (cytosol)
   Genes: OGM_RS13135 and OGM_RS07315 and OGM_RS13130

47. ribonucleoside-triphosphate reductase (ATP), EC 1.17.4.2
   ATP + Reduced thioredoxin -> dATP + Water + Oxidized thioredoxin  (cytosol)
   Genes: OGM_RS10255

48. ribonucleoside-triphosphate reductase (GTP), EC 1.17.4.2
   GTP + Reduced thioredoxin -> dGTP + Water + Oxidized thioredoxin  (cytosol)
   Genes: OGM_RS10255

49. Thymidine Kinase (ATP:Thymidine), EC 2.7.1.145, 2.7.1.21
   ATP + Thymidine -> ADP + dTMP + proton  (cytosol)
   Genes: OGM_RS13580

50. uridylate kinase (UMP), EC 2.7.4.22
   ATP + UMP -> ADP + UDP  (cytosol)
   Genes: 1138887.3.452_15.peg

51. Adenylosuccinate Synthase, EC 6.3.4.4
   L-aspartate + GTP + IMP -> N6-(1,2-Dicarboxyethyl)-AMP + GDP + 2 proton + hydrogenphosphate  (cytosol)
   Genes: 1138887.3.1519.peg

52. ITPcytidine 5-phosphotransferase, EC 2.7.4.14
   Cytidine + ITP(3-) -> CMP + proton + IDP(3-)  (cytosol)
   Genes: OGM_RS08905

53. Nucleoside-Diphosphate Kinase (ATP:IDP), EC 2.7.4.6
   ATP + IDP(3-) <-> ADP + ITP(3-)  (cytosol)
   Genes: OGM_RS07405

54. Guanylate Kinase (GMP:ATP), EC 2.7.4.8
   ATP + GMP <-> ADP + GDP  (cytosol)
   Genes: OGM_RS04195 or OGM_RS14230

55. GMP Reductase, EC 1.7.1.7
   GMP + 2 proton + Nicotinamide adenine dinucleotide phosphate - reduced -> IMP + Nicotinamide adenine dinucleotide phosphate + Ammonium  (cytosol)
   Genes: 1138887.3.1048.peg

56. IMP Dehydrogenase, EC 1.1.1.205
   Water + IMP + Nicotinamide adenine dinucleotide -> proton + Nicotinamide adenine dinucleotide - reduced + Xanthosine 5-phosphate  (cytosol)
   Genes: 1138887.3.1533_19.peg

57. GMP Synthase, EC 6.3.5.2
   ATP + L-glutamine + Water + Xanthosine 5-phosphate -> AMP + L-glutamate + GMP + 2 proton + Diphosphate  (cytosol)
   Genes: 1138887.3.1493_17.peg